Organism: Saccharomyces cerevisiae S288C
Source: YMDB

Proteins
Probable 1-acyl-sn-glycerol-3-phosphate acyltransferase (SLC1, YDL052C, P33333); Glycerol-3-phosphate O-acyltransferase 1 (GPT1, YBL011W, P32784); Glycerol-3-phosphate O-acyltransferase 2 (GPT2, YKR067W, P36148); Lysophospholipid acyltransferase (ALE1, YOR175C, Q08548); CDP-diacylglycerol--glycerol-3-phosphate 3-phosphatidyltransferase (PGS1, YCL004W, P25578); Phosphatidate cytidylyltransferase (CDS1, YBR029C, P38221); Cardiolipin synthase (CRD1, YDL142C, Q07560); Lipase 5 (TGL5, YOR081C, Q12043); Lipase 4 (TGL4, YKR089C, P36165); Phosphatidylglycerophosphatase GEP4, mitochondrial (GEP4, YHR100C, P38812); Taz1p (N1NWI7); Cld1p (N1P9W4); Mitochondrial distribution and morphology protein 35 (MDM35, YKL053C-A, O60200); Mitochondrial distribution and morphology protein 10 (MDM10, YAL010C, P18409); Maintenance of mitochondrial morphology protein 1 (MMM1, YLL006W, P41800); Mitochondrial distribution and morphology protein 34 (MDM34, YGL219C, P53083); Phosphatidate cytidylyltransferase, mitochondrial (TAM41, YGR046W, P53230); Protein UPS1, mitochondrial (UPS1, YLR193C, Q05776); Lysophosphatidic acid:oleoyl-CoA acyltransferase 1 (LOA1, YPR139C, Q06508); Mitochondrial distribution and morphology protein 12 (MDM12, YOL009C, Q92328)

Metabolites
Coenzyme A; Glycerol 3-phosphate; Pyrophosphate; LPA(16:0/0:0); Cytidine triphosphate; Palmityl-CoA; Dihydroxyacetone phosphate; Cytidine monophosphate; NADPH; NADP; hexadec-2-enoyl-CoA; palmitoyl-CoA; hydron; water; phosphate; PA(16:0/16:1(9Z)); CL(12:0/14:1(11Z)/20:1(13Z)/24:1(9Z)); 1-MLCL(0:0/16:0/16:0/16:0); 2-MLCL(16:0/16:0/16:0/0:0); CDP-DG(12:0/14:1(11Z)); CDP-DG(20:1(13Z)/24:1(9Z)); PA(12:0/14:1(11Z)); PGP(16:0/16:0); PG(16:0/16:0); Glycerone phosphate

Reactions of these enzymes among the pathway's metabolites
1. PA(12:0/14:1(11Z)) + Hydrogen Ion + Cytidine triphosphate => Pyrophosphate + CDP-DG(12:0/14:1(11Z)); enzyme: Phosphatidate cytidylyltransferase (CDS1), Phosphatidate cytidylyltransferase, mitochondrial (TAM41)
2. CDP-DG(12:0/14:1(11Z)) + Glycerol 3-phosphate => PGP(16:0/16:0) + Hydrogen Ion + Cytidine monophosphate; enzyme: CDP-diacylglycerol--glycerol-3-phosphate 3-phosphatidyltransferase (PGS1)
3. PGP(16:0/16:0) + water => phosphate + PG(16:0/16:0); enzyme: Phosphatidylglycerophosphatase GEP4, mitochondrial (GEP4)
4. PG(16:0/16:0) + CDP-DG(20:1(13Z)/24:1(9Z)) => Cytidine monophosphate + Hydrogen Ion + CL(12:0/14:1(11Z)/20:1(13Z)/24:1(9Z)); enzyme: Cardiolipin synthase (CRD1)
5. CL(12:0/14:1(11Z)/20:1(13Z)/24:1(9Z)) => 1-MLCL(0:0/16:0/16:0/16:0); enzyme: Cld1p (N1P9W4)
6. 2-MLCL(16:0/16:0/16:0/0:0) => CL(12:0/14:1(11Z)/20:1(13Z)/24:1(9Z)); enzyme: Taz1p (N1NWI7)

Pathway: Cardiolipin Biosynthesis CL(12:0/14:1(11Z)/20:1(13Z)/24:1(9Z)) (PW006556)